One subsystem of AGORA2 Lactobacillus crispatus MV 1A US, a genome-scale metabolic model of Lactobacillus crispatus MV 1A US, version 2.01: 5 reactions and 11 genes.
Reactions are grouped by the subsystem they have in other AGORA2 strains.

1. 5-Hydroxyisourate amidohydrolase
   5-Hydroxyisourate + Water ⇌ 5-Hydroxy-2-oxo-4-ureido-2,5-dihydro-1H-imidazole-5-carboxylate + proton  (cytoplasm)
   Genes: E6A57_RS07100 [WP_005719454.1] or HMPREF0507_RS05345

2. Adenosine Deaminase, EC 3.5.4.4
   Adenosine + Water + proton → Inosine + Ammonium  (cytoplasm)
   Genes: HMPREF0507_RS04490 or WP_005722239.1
   Rhea 24411; KEGG R01560; MetaNetX MNXR95432

3. adenosine hydrolase, EC 3.2.2.8
   Adenosine + Water → Adenine + D-ribose  (cytoplasm)
   Genes: HMPREF0507_RS00475 or HMPREF0507_RS04470 or HMPREF0507_RS02145
   MetaNetX MNXR68287

4. Guanine Deaminase, EC 3.5.4.3
   Guanine + Water + proton → Ammonium + Xanthine  (cytoplasm)
   Genes: HMPREF0507_RS04490 or WP_005722239.1
   Rhea 14668; KEGG R01676; MetaNetX MNXR100464

5. xanthine phosphoribosyltransferase, EC 2.4.2.22, 2.4.2.8
   5-Phospho-alpha-D-ribose 1-diphosphate + Xanthine → Diphosphate + Xanthosine 5-phosphate  (cytoplasm)
   Genes: HMPREF0507_RS02070 or HMPREF0507_RS07930 or WP_005718502.1 or HMPREF0507_RS09400
   KEGG R02142; MetaNetX MNXR105243

Genes: E6A57_RS07100, HMPREF0507_RS05345, HMPREF0507_RS04490, WP_005722239.1, HMPREF0507_RS00475, HMPREF0507_RS04470, HMPREF0507_RS02145, HMPREF0507_RS02070, HMPREF0507_RS07930, WP_005718502.1, HMPREF0507_RS09400

Subsystem: Purine catabolism